One subsystem of iBsu1103 (SophiaSantos/DesignOptimizationMicrobialCommunities), a genome-scale metabolic model of an organism or community that the file does not name: 5 reactions.
The model file names no subsystems; reactions are grouped by the subsystem or pathway that their identifiers have in BiGG, VMH, KEGG or MetaCyc, so a group may be only a fragment of its pathway.

1. dTTP:alpha-D-glucose-1-phosphate thymidylyltransferase, EC 2.7.7.24
   D-Glucose 1-phosphate + dTTP_C10H14N2O14P3 <=> Pyrophosphate_H2O7P2 + dTDP-glucose_C16H24N2O16P2  (cytosol)

2. dTDPglucose 4,6-hydro-lyase, EC 4.2.1.46
   dTDP-glucose_C16H24N2O16P2 => H2O_H2O + dTDP-4-dehydro-6-deoxy-alpha-D-glucose_C16H22N2O15P2  (cytosol)

3. 1D-myo-Inositol 3-phosphate phosphahydrolase, EC 3.1.3.25
   1D-myo-Inositol 3-phosphate + H2O_H2O => H+ + myo-Inositol_C6H12O6 + Orthophosphate_HO4P  (cytosol)

4. myo-Inositol:NAD+ 2-oxidoreductase, EC 1.1.1.18
   NAD+_C21H26N7O14P2 + myo-Inositol_C6H12O6 <=> H+ + NADH_C21H27N7O14P2 + 2,4,6/3,5-Pentahydroxycyclohexanone  (cytosol)

5. ATP:D-glucose 6-phosphotransferase, EC 2.7.1.1, 2.7.1.2
   ATP_C10H13N5O13P3 + D-Glucose <=> D-Glucose 6-phosphate + ADP_C10H13N5O10P2  (cytosol)

Subsystem: Streptomycin biosynthesis